Folate biosynthesis in Alistipes shahii WAL 8301
Subsystem of EMBL GEMs Alistipes shahii WAL 8301, a genome-scale metabolic model of Alistipes shahii WAL 8301. It holds 3 reactions and 2 genes.
The model file names no subsystems; reactions are grouped by the subsystem or pathway that their identifiers have in BiGG, VMH, KEGG or MetaCyc, so a group may be only a fragment of its pathway.

1. Dihydroneopterin aldolase
   Dihydroneopterin => Glycolaldehyde + 2 Amino 4 hydroxy 6 hydroxymethyl 7 8 dihydropteridine  (cytosol)
   Genes: folB

2. Dihydropteroate synthase
   4-Aminobenzoate + 2 Amino 4 hydroxy 6 hydroxymethyl 7 8 dihydropteridine => Dihydropteroate + H2O  (cytosol)
   Genes: WP_044054651.1

3. PABB, EC 2.6.1.85
   Chorismate + Ammonium => 4-amino-4-deoxychorismate + H2O  (cytosol)